Generated from BioCyc Pathway/Genome Database (SystemsBioinformatics/pub-data): superpathway of phospholipid biosynthesis I (bacteria)
Organism: an organism or community that the file does not name
4 reactions and 4 genes.
The model file names no subsystems; reactions are grouped by the subsystem or pathway that their identifiers have in BiGG, VMH, KEGG or MetaCyc, so a group may be only a fragment of its pathway.

1. PGP phosphatase (RXN-13313), EC 3.1.3.27
   phosphatidylglycerophosphate (1-octadecenoyl(9Z), 2-palmitoyl) + H2O -> 1-oleoyl-2-palmitoyl-phosphatidylglycerol + phosphate  (CCO-CYTOSOL)
   Genes: BP3488
   Note: BIOCYC: RXN-13313

2. Glycerol-3-phosphate O-acyltransferase (RXN-10462), EC 2.3.1.15
   an acyl-[acyl-carrier protein] + sn-glycerol 3-phosphate <-> a 1-acyl-sn-glycerol 3-phosphate + a soluble [acyl-carrier protein]  (CCO-CYTOSOL)
   Genes: BP1718
   Note: BIOCYC: RXN-10462

3. CDP diglyceride pyrophosphorylase (CDPDIGLYSYN-RXN), EC 2.7.7.41
   CTP + a 1,2-diacyl-sn-glycerol 3-phosphate + H+ <-> a CDP-diacylglycerol + diphosphate  (CCO-CYTOSOL)
   Genes: BP1424
   Note: BIOCYC: CDPDIGLYSYN-RXN

4. 3-phosphatidyl-1'-glycerol-3'-phosphate synthase (PHOSPHAGLYPSYN-RXN), EC 2.7.8.5
   sn-glycerol 3-phosphate + a CDP-diacylglycerol -> 1-(3-sn-phosphatidyl)-sn-glycerol 3-phosphate + CMP + H+  (CCO-CYTOSOL)
   Genes: BP2082
   Note: BIOCYC: PHOSPHAGLYPSYN-RXN